Citric acid cycle in Lysinibacillus sphaericus C3-41
Subsystem of AGORA 1.03 Lysinibacillus sphaericus C3-41, a genome-scale metabolic model of Lysinibacillus sphaericus C3-41. It holds 25 reactions and 27 genes.

1. Aconitase, EC 4.2.1.3
   Citrate <-> Isocitrate  (cytosol)
   Genes: 444177.5.peg.3139

2. aconitase (half-reaction B, Isocitrate hydro-lyase), EC 4.2.1.3
   cis-Aconitate + H2O <-> Isocitrate  (cytosol)
   Genes: g.1506.peg.2903 and g.1506.peg.2903

3. Isocitrate Dehydrogenase (NADP)
   Isocitrate + NADP+ -> 2-Oxoglutarate + CO2 + NADPH  (cytosol)
   Genes: 444177.5.peg.4199

4. 2-oxoglutarate synthase (rev)
   CO2 + Reduced ferredoxin + Succinyl-CoA <-> 2-Oxoglutarate + CoA + Oxidized ferredoxin + H+  (cytosol)
   Genes: 444177.5.peg.1756 or 444177.5.peg.1757

5. 2-oxoglutarate dehydrogenase
   2-Oxoglutarate + H+ + Thiamine diphosphate -> 3-Carboxy-1-hydroxypropyl-ThPP + CO2  (cytosol)
   Genes: g.1506.peg.2941

6. 3-Carboxy-1-hydroxypropyl-ThPP:lipoamide
   3-Carboxy-1-hydroxypropyl-ThPP + lipoamide <-> S-Succinyldihydrolipoamide + Thiamine diphosphate  (cytosol)
   Genes: g.1506.peg.2941

7. Isocitrate lyase, EC 4.1.3.1
   Isocitrate -> glyoxylate + Succinate  (cytosol)
   Genes: 444177.5.peg.768 or 444177.5.peg.769

8. succinate dehydrogenase, EC 1.3.5.1
   FAD + Succinate <-> FADH2 + Fumarate  (cytosol)
   Genes: g.1506.peg.3602 and g.1506.peg.3756 and g.1506.peg.3990

9. fumarate reductase
   Fumarate + Menaquinol 8 -> Menaquinone 8 + Succinate  (cytosol)
   Genes: 444177.5.peg.4129 and 444177.5.peg.4130 and 444177.5.peg.4131

10. Malate dehydrogenase (menaquinone 8 as acceptor)
   (S)-malate(2-) + Menaquinone 8 -> Menaquinol 8 + Oxaloacetate  (cytosol)
   Genes: 444177.5.peg.4787

11. Malate Dehydrogenase, EC 1.1.1.299, 1.1.1.37
   (S)-malate(2-) + NAD+ <-> H+ + NADH + Oxaloacetate  (cytosol)
   Genes: 444177.5.peg.2226 or 444177.5.peg.4198

12. ITP oxaloacetate carboxy lyase adding ITP phosphoenolpyruvate forming, irreversible
   ITP(3-) + Oxaloacetate -> CO2 + IDP(3-) + Phosphoenolpyruvate  (cytosol)
   Genes: g.1506.peg.426

13. phosphoenolpyruvate carboxykinase
   ATP + Oxaloacetate <-> ADP + CO2 + Phosphoenolpyruvate  (cytosol)
   Genes: 444177.5.peg.4331

14. Oxaloacetate synthase, reversible
   Citrate + CoA + H+ <-> Acetyl-CoA + H2O + Oxaloacetate  (cytosol)
   Genes: 444177.5.peg.4200 or 444177.5.peg.4201

15. succinate dehydrogenase (irreversible) (menaquinone8)
   Menaquinone 8 + Succinate -> Fumarate + Menaquinol 8  (cytosol)
   Genes: 444177.5.peg.4129 and 444177.5.peg.4130

16. fumarate reductase, EC 1.3.99.1
   2-Demethylmenaquinol 8 + Fumarate -> 2-Demethylmenaquinone 8 + Succinate  (cytosol)
   Genes: 444177.5.peg.4129 and 444177.5.peg.4130 and 444177.5.peg.4131

17. succinate dehydrogenase (irreversible)
   Ubiquinone-8 + Succinate -> Fumarate + Ubiquinol-8  (cytosol)
   Genes: 444177.5.peg.4129 and 444177.5.peg.4130

18. fumarate reductase
   Fumarate + Ubiquinol-8 -> Ubiquinone-8 + Succinate  (cytosol)

19. succinyl-CoA synthetase (ADP-forming), EC 6.2.1.5
   ATP + CoA + Succinate <-> ADP + phosphate + Succinyl-CoA  (cytosol)
   Genes: 444177.5.peg.1652 or 444177.5.peg.1653

20. succinyl-CoA:enzyme N6-(dihydrolipoyl)lysine S-succinyltransferase, irreversible
   dihydrolipoamide + Succinyl-CoA -> S-Succinyldihydrolipoamide + CoA  (cytosol)
   Genes: g.1506.peg.2512

21. Fumarase, EC 4.2.1.2
   Fumarate + H2O <-> (S)-malate(2-)  (cytosol)
   Genes: 444177.5.peg.2508 or 444177.5.peg.444

22. (S)-Malate:FAD oxidoreductase, irreversible
   FAD + (S)-malate(2-) -> FADH2 + Oxaloacetate  (cytosol)
   Genes: g.1506.peg.4205

23. Malate dehydrogenase (ubiquinone 8 as acceptor)
   (S)-malate(2-) + Ubiquinone-8 -> Oxaloacetate + Ubiquinol-8  (cytosol)
   Genes: 444177.5.peg.4787

24. aconitase (half-reaction A, Citrate hydro-lyase), EC 4.2.1.3
   Citrate <-> cis-Aconitate + H2O  (cytosol)
   Genes: g.1506.peg.2903 and g.1506.peg.2903

25. succinate dehyrdogenase
   FADH2 + Ubiquinone-8 <-> FAD + Ubiquinol-8  (cytosol)
   Genes: (g.1506.peg.3756 and g.1506.peg.3990) or g.1506.peg.3602

Genes: g.1506.peg.2941, 444177.5.peg.3139, g.1506.peg.2903, 444177.5.peg.4129, 444177.5.peg.4130, 444177.5.peg.4131, 444177.5.peg.2508, 444177.5.peg.444, 444177.5.peg.4199, 444177.5.peg.768, 444177.5.peg.769, g.1506.peg.4205, 444177.5.peg.2226, 444177.5.peg.4198, 444177.5.peg.4787, g.1506.peg.426, 444177.5.peg.4200, 444177.5.peg.4201, 444177.5.peg.1756, 444177.5.peg.1757, 444177.5.peg.4331, g.1506.peg.3602, g.1506.peg.3756, g.1506.peg.3990, 444177.5.peg.1652, 444177.5.peg.1653, g.1506.peg.2512